Path2Models BMID000000140268: Aflatoxin biosynthesis
Organism: Salmonella enterica subsp. enterica serovar Typhi str. Ty2
1 reaction and 4 genes.
The model assigns no subsystems; reactions are grouped by the KEGG pathway of their KEGG reaction, so a group may be only a fragment of its pathway. Arrows are two-way because the pipeline did not curate directions.

1. Acetyl-CoA:carbon-dioxide ligase (ADP-forming) (MNXR358_i), EC 6.4.1.2
   H(+) + malonyl-CoA(5-) + ADP + phosphate <-> acetyl-CoA(4-) + ATP + bicarbonate  (intracellular)
   Genes: t0233 or t0498 or t3294 or t3295
   KEGG R00742